One subsystem of 76859.52 (emmamglass/Bacterial_Pathogens_GENRE_Database), a genome-scale metabolic model of Fusobacterium animalis: 15 reactions and 16 genes.
The model file names no subsystems; reactions are grouped by the subsystem or pathway that their identifiers have in BiGG, VMH, KEGG or MetaCyc, so a group may be only a fragment of its pathway.
Identifiers like fva:FV113G1_09860 are KEGG genes, often of other species, which seem to stand in for this genome's matching genes.

1. L-Alanine:NAD+ oxidoreductase (deaminating), EC 1.4.1.1
   H2O + NAD + L-Alanine ⇌ NADH + NH3 + Pyruvate + H+  (cytosol)
   Genes: fva:FV113G1_09860

2. Alanine--Glyoxylate Aminotransferase, EC 2.6.1.44
   L-Alanine + Glyoxalate ⇌ Pyruvate + Glycine  (cytosol)
   Genes: cex:CSE_12940

3. ALT, EC 2.6.1.2
   2-Oxoglutarate + L-Alanine ⇌ Pyruvate + L-Glutamate  (cytosol)
   Genes: bks:BBKW_1024

4. L-Glutamate:NAD+ oxidoreductase (deaminating), EC 1.4.1.2, 1.4.1.3, 1.4.1.4
   H2O + NAD + L-Glutamate ⇌ 2-Oxoglutarate + NADH + NH3 + H+  (cytosol)
   Genes: fhw:RN87_05460

5. GOGAT, EC 1.4.1.13
   NADP + 2 L-Glutamate ⇌ NADPH + 2-Oxoglutarate + L-Glutamine + H+  (cytosol)
   Genes: dtn:DTL3_1652

6. Glutamate Dehydrogenase 2, EC 1.4.1.3, 1.4.1.4
   H2O + NADP + L-Glutamate ⇌ NADPH + NH3 + 2-Oxoglutarate + H+  (cytosol)
   Genes: dtn:DTL3_1652

7. 2-oxoglutarate-glutamate aminotransferase, EC 2.6.1.1
   2-Oxoglutarate + L-Aspartate ⇌ L-Glutamate + Oxaloacetate  (cytosol)
   Genes: fus:HMPREF0409_00575

8. Glucosamine--Fructose-6-Phosphate Aminotransferase (Isomerizing), EC 2.6.1.16
   L-Glutamine + D-fructose-6-phosphate ⇌ D-Glucosamine phosphate + L-Glutamate  (cytosol)
   Genes: fus:HMPREF0409_00159

9. GLUDC, EC 4.1.1.15
   L-Glutamate + H+ → GABA + CO2  (cytosol)
   Genes: fus:HMPREF0409_00729

10. Glutamate-Ammonia Ligase, EC 6.3.1.2
   ATP + NH3 + L-Glutamate → ADP + Phosphate + L-Glutamine + H+  (cytosol)
   Genes: fne:FSDG_00184

11. GLUN, EC 3.5.1.2, 3.5.1.38, 6.3.5.4
   H2O + L-Glutamine → NH3 + L-Glutamate  (cytosol)
   Genes: fus:HMPREF0409_00095 or fus:HMPREF0409_01564 or fne:FSDG_01793

12. L-ASPARTATE-OXIDASE-RXN, EC 1.4.3.16, 1.4.3.2
   H2O + O2 + L-Aspartate → NH3 + H2O2 + Oxaloacetate  (cytosol)
   Genes: fne:FSDG_02218

13. ASNN, EC 3.5.1.1, 3.5.1.38
   H2O + L-Asparagine → NH3 + L-Aspartate  (cytosol)
   Genes: fus:HMPREF0409_00830

14. Aspartate Racemase, EC 5.1.1.13
   L-Aspartate ⇌ D-Aspartate  (cytosol)
   Genes: fne:FSDG_01210

15. L-Aspartate:ammonia ligase (AMP-forming), EC 6.3.1.1, 6.3.5.4
   ATP + NH3 + L-Aspartate → PPi + AMP + 2 H+ + L-Asparagine  (cytosol)
   Genes: fus:HMPREF0409_00807

Genes: fhw:RN87_05460, fva:FV113G1_09860, fus:HMPREF0409_00159, fus:HMPREF0409_00095, fus:HMPREF0409_01564, fne:FSDG_01793, dtn:DTL3_1652, fne:FSDG_02218, fus:HMPREF0409_00729, cex:CSE_12940, bks:BBKW_1024, fus:HMPREF0409_00830, fne:FSDG_00184, fus:HMPREF0409_00575, fne:FSDG_01210, fus:HMPREF0409_00807

Subsystem: Alanine, aspartate and glutamate metabolism